1919250.0 (lanl/friendlyNets): Inositol phosphate metabolism
Organism: Truepera sp. bin119
5 reactions and 5 genes.
The model file names no subsystems; reactions are grouped by the subsystem or pathway that their identifiers have in BiGG, VMH, KEGG or MetaCyc, so a group may be only a fragment of its pathway.

1. 1D-myo-Inositol 1-phosphate phosphohydrolase (rxn00881_c0), EC 3.1.3.25
   Inositol 1-phosphate + H2O => L-Inositol + Phosphate  (cytosol)
   Genes: MCY4354989.1

2. ATP:5-dehydro-2-deoxy-D-gluconate 6-phosphotransferase (rxn03023_c0), EC 2.7.1.92
   5-Dehydro-2-deoxy-D-gluconate + ATP => DKHP + ADP + H+  (cytosol)
   Genes: MCY4354755.1

3. 5-Deoxy-glucuranate isomerase (rxn12146_c0), EC 5.3.1.-
   5-Deoxy glucuronic acid <=> DKH  (cytosol)
   Genes: MCY4354745.1

4. 1D-myo-Inositol 4-phosphate phosphohydrolase (rxn00882_c0), EC 3.1.3.25
   Inositol 4-phosphate + H2O => Phosphate + L-Inositol  (cytosol)
   Genes: MCY4354989.1

5. 2,4,6/3,5-Pentahydroxycyclohexanone hydro-lyase (rxn02007_c0), EC 4.2.1.44
   2-Inosose => DKDI + H2O  (cytosol)
   Genes: MCY4355444.1 or MCY4354753.1

Genes: MCY4354989.1, MCY4354755.1, MCY4354745.1, MCY4355444.1, MCY4354753.1